# Biosynthesis of secondary metabolites - Actinoplanes sp. NBRC 14428 (part 2 of 3)
KEGG pathway actr01110
Organism: Actinoplanes sp. NBRC 14428 (Prokaryotes > Bacteria > Actinomycetota > Actinoplanes)
The steps and any description are KEGG's general ones. This genome's genes are matched to them by orthology.

Trehalose biosynthesis, D-glucose-1P => trehalose (module M00565, partly present):
5. Maltodextrin <=> 1-alpha-D-[(1->4)-alpha-D-Glucosyl](n-1)-alpha-D-glucopyranoside (R01824, EC 5.4.99.15). Catalysed by (1->4)-alpha-D-glucan 1-alpha-D-glucosylmutase: treY (Asp14428_70450).
6. 1-alpha-D-[(1->4)-alpha-D-Glucosyl](n-1)-alpha-D-glucopyranoside <=> alpha,alpha-Trehalose. 1-alpha-D-[(1->4)-alpha-D-Glucosyl](n-1)-alpha-D-glucopyranoside + H2O <=> alpha,alpha-Trehalose + Maltodextrin (R11256, EC 3.2.1.141). Catalysed by maltooligosyltrehalose trehalohydrolase: Asp14428_70460.

Phenylalanine biosynthesis, chorismate => phenylpyruvate => phenylalanine (module M00024, partly present):
1. Chorismate <=> Prephenate (R01715, EC 5.4.99.5). Catalysed by chorismate mutase: Asp14428_37390.
2. Prephenate <=> Phenylpyruvate. Prephenate <=> Phenylpyruvate + H2O + CO2 (R01373, EC 4.2.1.51). Catalysed by prephenate dehydratase: pheA (Asp14428_48010).
3. Phenylpyruvate <=> L-Phenylalanine. L-Phenylalanine + 2-Oxoglutarate <=> Phenylpyruvate + L-Glutamate (R00694, EC 2.6.1.9). Catalysed by histidinol-phosphate aminotransferase: hisC_1, Asp14428_31460, hisC_2.

Ergothioneine biosynthesis, bacteria, histidine => ergothioneine (module M01062, partly present):
1. L-Glutamate + L-Cysteine => gamma-L-Glutamyl-L-cysteine. ATP + L-Glutamate + L-Cysteine <=> ADP + Orthophosphate + gamma-L-Glutamyl-L-cysteine (R00894, EC 6.3.2.2). Catalysed by glutamate---cysteine ligase: egtA (Asp14428_05640), gshA (Asp14428_55920).
2. New starting compound: L-Histidine => Hercynine. L-Histidine + 3 S-Adenosyl-L-methionine + H+ <=> Hercynine + 3 S-Adenosyl-L-homocysteine (R01169, EC 2.1.1.44). Catalysed by L-histidine Nalpha-methyltransferase: egtD (Asp14428_55950).
3. gamma-L-Glutamyl-L-cysteine + Hercynine => gamma-L-Glutamyl-S-(hercyn-2-yl)-L-cysteine S-oxide. Hercynine + gamma-L-Glutamyl-L-cysteine + Oxygen <=> gamma-L-Glutamyl-S-(hercyn-2-yl)-L-cysteine S-oxide + H2O (R11013, EC 1.14.99.50). Catalysed by gamma-glutamyl hercynylcysteine S-oxide synthase: egtB (Asp14428_55930).
4. gamma-L-Glutamyl-S-(hercyn-2-yl)-L-cysteine S-oxide => S-(Hercyn-2-yl)-L-cysteine S-oxide. gamma-L-Glutamyl-S-(hercyn-2-yl)-L-cysteine S-oxide + H2O <=> S-(Hercyn-2-yl)-L-cysteine S-oxide + L-Glutamate (R11021, EC 3.5.1.118). Catalysed by gamma-glutamyl hercynylcysteine S-oxide hydrolase: egtC (Asp14428_55940).
5. S-(Hercyn-2-yl)-L-cysteine S-oxide => Ergothioneine. Reaction R11023. No gene is listed for this step.

Further reactions:
Malonyl-CoA <=> 3,5,7,9,11,13,15-Heptaoxo-hexadecanoyl-[acp]. 8 Malonyl-CoA + Acyl-carrier protein <=> 3,5,7,9,11,13,15-Heptaoxo-hexadecanoyl-[acp] + 8 CO2 + 8 CoA (R09258, EC 2.3.1.-). Catalysed by minimal PKS ketosynthase (KS/KS alpha): fabF_2 (Asp14428_76450); minimal PKS chain-length factor (CLF/KS beta): fabF_3 (Asp14428_76460).
3,5,7,9,11,13,15-Heptaoxo-hexadecanoyl-[acp] <=> 7,9,12-Octaketide intermediate 1 (R09259). Catalysed by minimal PKS ketosynthase (KS/KS alpha): fabF_2; minimal PKS chain-length factor (CLF/KS beta): fabF_3.
Malonamoyl-[acyl-carrier protein] + Malonyl-CoA <=> 18-Carbamoyl-3,5,7,9,11,13,15,17-octaoxooctadecanoyl-[acp]. Malonamoyl-[acyl-carrier protein] + 8 Malonyl-CoA <=> 18-Carbamoyl-3,5,7,9,11,13,15,17-octaoxooctadecanoyl-[acp] + 8 CO2 + 8 CoA (R11516, EC 2.3.1.260). Catalysed by minimal PKS ketosynthase (KS/KS alpha): fabF_2; minimal PKS chain-length factor (CLF/KS beta): fabF_3.
Malonyl-CoA <=> 3,5,7,9,11,13,15,17,19-Nonaoxo-eicosanoyl-[acp]. 10 Malonyl-CoA + Acyl-carrier protein <=> 3,5,7,9,11,13,15,17,19-Nonaoxo-eicosanoyl-[acp] + 10 CO2 + 10 CoA (R06643, EC 2.3.1.235, 2.3.1.-). Catalysed by minimal PKS ketosynthase (KS/KS alpha): fabF_2; minimal PKS chain-length factor (CLF/KS beta): fabF_3.
3-Oxo-OPC8-CoA <=> OPC6-CoA. OPC6-CoA + Acetyl-CoA <=> CoA + 3-Oxo-OPC8-CoA (R07891, EC 2.3.1.16). Catalysed by acetyl-CoA acyltransferase: fadA_1 (Asp14428_15070), fadA_2 (Asp14428_48440), fadA_3 (Asp14428_63930).
3-Oxo-OPC6-CoA <=> OPC4-CoA. OPC4-CoA + Acetyl-CoA <=> CoA + 3-Oxo-OPC6-CoA (R07895, EC 2.3.1.16). Catalysed by acetyl-CoA acyltransferase: fadA_1, fadA_2, fadA_3.
3-Oxo-OPC4-CoA <=> (+)-7-Isojasmonic acid CoA. (+)-7-Isojasmonic acid CoA + Acetyl-CoA <=> CoA + 3-Oxo-OPC4-CoA (R07899, EC 2.3.1.16). Catalysed by acetyl-CoA acyltransferase: fadA_1, fadA_2, fadA_3.
Acetyl-CoA <=> Acetoacetyl-CoA. 2 Acetyl-CoA <=> CoA + Acetoacetyl-CoA (R00238, EC 2.3.1.16, 2.3.1.9). Catalysed by acetyl-CoA C-acetyltransferase: Asp14428_36410, Asp14428_59950; acetyl-CoA acyltransferase: fadA_1, fadA_2, fadA_3.
trans-Anhydromevalonate 5-phosphate <=> Isopentenyl phosphate. trans-Anhydromevalonate 5-phosphate <=> Isopentenyl phosphate + CO2 (R12895, EC 4.1.1.126). Catalysed by flavin prenyltransferase: ubiX.
Chorismate <=> 2-Amino-2-deoxyisochorismate. 2-Amino-2-deoxyisochorismate + L-Glutamate <=> Chorismate + L-Glutamine (R08956, EC 2.6.1.86). Catalysed by 2-amino-4-deoxychorismate synthase: phzE1 (Asp14428_22430).
(5S,6S)-6-Amino-5-hydroxycyclohexa-1,3-diene-1-carboxylate <=> (1R,6S)-6-Amino-5-oxocyclohex-2-ene-1-carboxylate (R09707, EC 5.3.3.17). Catalysed by trans-2,3-dihydro-3-hydroxyanthranilate isomerase: Asp14428_53710.
5-Methylphenazine-1-carboxylate <=> Pyocyanine. 5-Methylphenazine-1-carboxylate + NADH + Oxygen <=> Pyocyanine + NAD+ + CO2 + H2O (R11346, EC 1.14.13.218). Catalysed by 5-methylphenazine-1-carboxylate 1-monooxygenase: Asp14428_17800.
(1R,6R)-6-Hydroxy-2-succinylcyclohexa-2,4-diene-1-carboxylate <=> 2-Succinylbenzoate. 2-Succinylbenzoate + H2O <=> (1R,6R)-6-Hydroxy-2-succinylcyclohexa-2,4-diene-1-carboxylate (R04031, EC 4.2.1.113). Catalysed by o-succinylbenzoate synthase: menC (Asp14428_03410).
2-Phosphoglycolate <=> Glycolate. 2-Phosphoglycolate + H2O <=> Glycolate + Orthophosphate (R01334, EC 3.1.3.18). Catalysed by phosphoglycolate phosphatase: Asp14428_42520.
Glycolate + Oxygen <=> Glyoxylate + Hydrogen peroxide (R00475, EC 1.1.3.15). Catalysed by glycolate dehydrogenase FAD-linked subunit: glcD (Asp14428_01790), Asp14428_45100; glycolate dehydrogenase FAD-binding subunit: glcE (Asp14428_01780); glycolate dehydrogenase iron-sulfur subunit: glcF (Asp14428_01770).
Hydrogen peroxide <=> Oxygen. 2 Hydrogen peroxide <=> Oxygen + 2 H2O (R00009, EC 1.11.1.6). Catalysed by catalase: Asp14428_05260.
Glyoxylate + L-Glutamate <=> 2-Oxoglutarate + Glycine. Glycine + 2-Oxoglutarate <=> Glyoxylate + L-Glutamate (R00372, EC 2.6.1.-). Catalysed by 2-aminoadipate transaminase: avtA (Asp14428_47280), Asp14428_48370.
Glycine <=> L-Serine. 5,10-Methylenetetrahydrofolate + Glycine + H2O <=> Tetrahydrofolate + L-Serine (R00945, EC 2.1.2.1). Catalysed by glycine hydroxymethyltransferase: glyA_1 (Asp14428_40610), glyA_2 (Asp14428_59610).
Glycine <=> Ammonia. Glycine + Tetrahydrofolate + NAD+ <=> 5,10-Methylenetetrahydrofolate + Ammonia + CO2 + NADH + H+ (R01221, EC 1.4.1.27). Catalysed by glycine cleavage system P protein (glycine dehydrogenase): gcvP (Asp14428_07100); dihydrolipoyl dehydrogenase: pdhD_1 (Asp14428_26730); glycine cleavage system T protein (aminomethyltransferase): gcvT (Asp14428_26690); glycine cleavage system H protein: gcvH (Asp14428_07310).
L-Prolyl-[pcp] <=> Pyrrole-2-carbonyl-[pcp]. L-Prolyl-[pcp] + 2 Electron-transferring flavoprotein <=> Pyrrole-2-carbonyl-[pcp] + 2 Reduced electron-transferring flavoprotein (R06747, EC 1.3.8.14). Catalysed by L-prolyl-PCP dehydrogenase: Asp14428_17360.
Demethylmenaquinol <=> Menaquinol. Demethylmenaquinol + S-Adenosyl-L-methionine <=> Menaquinol + S-Adenosyl-L-homocysteine (R09736, EC 2.1.1.163). Catalysed by demethylmenaquinone methyltransferase / 2-methoxy-6-polyprenyl-1,4-benzoquinol methylase: menG.
D-Fructose 6-phosphate <=> D-Mannose 6-phosphate. D-Mannose 6-phosphate <=> D-Fructose 6-phosphate (R00772, EC 5.3.1.8). Catalysed by mannose-6-phosphate isomerase: Asp14428_35770; glucose/mannose-6-phosphate isomerase: Asp14428_35790.
D-Mannose 6-phosphate <=> D-Mannose 1-phosphate (R01818, EC 5.4.2.8). Catalysed by phosphomannomutase: manB (Asp14428_35810), Asp14428_54870.
D-Mannose 1-phosphate <=> GDP-mannose. GTP + D-Mannose 1-phosphate <=> Diphosphate + GDP-mannose (R00885, EC 2.7.7.13). Catalysed by mannose-1-phosphate guanylyltransferase: Asp14428_35980.
Isopenicillin N <=> Penicillin N (R04147, EC 5.1.1.17). Catalysed by isopenicillin-N epimerase: Asp14428_61970.
Tetracycline <=> Chlortetracycline. Tetracycline + FADH2 + Cl- + Oxygen + H+ <=> Chlortetracycline + FAD + 2 H2O (R11478, EC 1.14.19.49). Catalysed by tetracycline 7-halogenase / FADH2 O2-dependent halogenase: Asp14428_76420.
Anthraniloyl-CoA <=> 2-Methylquinolin-4-ol. Anthraniloyl-CoA + 2 Malonyl-CoA <=> 2-Methylquinolin-4-ol + 3 CO2 + 3 CoA (R12049, EC 2.3.1.-). Catalysed by acyl carrier protein: acpP_1 (Asp14428_15110), acpP_3 (Asp14428_27770), acpP_4 (Asp14428_54300).
Indoleglycerol phosphate <=> Indole. Indoleglycerol phosphate <=> Indole + D-Glyceraldehyde 3-phosphate (R02340, EC 4.2.1.20). Catalysed by tryptophan synthase alpha chain: trpA; tryptophan synthase beta chain: trpB-2, trpB.
L-Methionine <=> S-Adenosyl-L-methionine. Orthophosphate + Diphosphate + S-Adenosyl-L-methionine <=> ATP + L-Methionine + H2O (R00177, EC 2.5.1.6). Catalysed by S-adenosylmethionine synthetase: metK (Asp14428_72290).
L-4-Hydroxyphenylglycine + L-Arginine + L-Serine <=> Nocardicin G. 5 ATP + 3 L-4-Hydroxyphenylglycine + L-Arginine + L-Serine + H2O <=> 5 AMP + 5 Diphosphate + Nocardicin G + L-4-Hydroxyphenylglycyl-L-arginine (R10880). Catalysed by MbtH protein: Asp14428_16880, Asp14428_17990, Asp14428_21680, mbtH (Asp14428_30360), Asp14428_49180, Asp14428_74740.
O-Phospho-L-serine <=> N-[(2S)-2-Amino-2-carboxyethyl]-L-glutamate. O-Phospho-L-serine + L-Glutamate <=> N-[(2S)-2-Amino-2-carboxyethyl]-L-glutamate + Orthophosphate (R11705, EC 2.5.1.140). Catalysed by N-(2-amino-2-carboxyethyl)-L-glutamate synthase: cysM (Asp14428_74760).
2-[(L-Alanin-3-ylcarbamoyl)methyl]-2-hydroxybutanedioate <=> 2-[(2-Aminoethylcarbamoyl)methyl]-2-hydroxybutanedioate. 2-[(L-Alanin-3-ylcarbamoyl)methyl]-2-hydroxybutanedioate <=> 2-[(2-Aminoethylcarbamoyl)methyl]-2-hydroxybutanedioate + CO2 (R12309, EC 4.1.1.117). Catalysed by 2-[(L-alanin-3-ylcarbamoyl)methyl]-2-hydroxybutanedioate decarboxylase: sbnH (Asp14428_06990).
(S)-beta-Tyrosyl-[pcp] <=> (S)-3-Chloro-beta-tyrosyl-[pcp]. (S)-beta-Tyrosyl-[pcp] + FADH2 + Cl- + Oxygen + H+ <=> (S)-3-Chloro-beta-tyrosyl-[pcp] + FAD + 2 H2O (R11368, EC 1.14.19.-). Catalysed by FAD-dependent halogenase: Asp14428_14200.
Monodechloroaminopyrrolnitrin <=> Aminopyrrolnitrin. Monodechloroaminopyrrolnitrin + FADH2 + Cl- + Oxygen + H+ <=> Aminopyrrolnitrin + FAD + 2 H2O (R11106, EC 1.14.19.-). Catalysed by tetracycline 7-halogenase / FADH2 O2-dependent halogenase: Asp14428_76420.
(R)-2-Aza-beta-tyrosyl-[pcp] <=> (R)-2-Aza-3-chloro-beta-tyrosyl-[pcp]. (R)-2-Aza-beta-tyrosyl-[pcp] + FADH2 + Cl- + Oxygen + H+ <=> (R)-2-Aza-3-chloro-beta-tyrosyl-[pcp] + FAD + 2 H2O (R11393, EC 1.14.19.-). Catalysed by FAD-dependent halogenase: Asp14428_14200.
Fe-coproporphyrin III <=> Heme. Fe-coproporphyrin III + 2 S-Adenosyl-L-methionine <=> Heme + 2 CO2 + 2 5'-Deoxyadenosine + 2 L-Methionine (R12002, EC 1.3.98.6). Catalysed by AdoMet-dependent heme synthase: Asp14428_16620.
Fe-coproporphyrin III <=> Heme. Fe-coproporphyrin III + 2 Hydrogen peroxide <=> Heme + 2 CO2 + 4 H2O (R11522, EC 1.3.98.5). Catalysed by hydrogen peroxide-dependent heme synthase: Asp14428_64010.
L-Arogenate <=> L-Phenylalanine. L-Arogenate <=> L-Phenylalanine + H2O + CO2 (R00691, EC 4.2.1.51). Catalysed by prephenate dehydratase: pheA.
O-Acetyl-L-serine + Hydrogen sulfide <=> L-Cysteine. O-Acetyl-L-serine + Hydrogen sulfide <=> L-Cysteine + Acetate (R00897, EC 2.5.1.47). Catalysed by cysteine synthase: Asp14428_44010.
Acyl-carrier protein + Malonyl-CoA <=> Malonyl-[acyl-carrier protein]. Malonyl-CoA + Acyl-carrier protein <=> CoA + Malonyl-[acyl-carrier protein] (R01626, EC 2.3.1.39). Catalysed by [acyl-carrier-protein] S-malonyltransferase: fabD (Asp14428_27750).
Ultra-long-chain mono-unsaturated trans-2-enoyl-[acyl-carrier protein] <=> Ultra-long-chain mono-unsaturated acyl-[acyl-carrier protein]. Ultra-long-chain mono-unsaturated acyl-[acyl-carrier protein] + NAD+ <=> Ultra-long-chain mono-unsaturated trans-2-enoyl-[acyl-carrier protein] + NADH + H+ (R13269, EC 1.3.1.118). Catalysed by meromycolic acid enoyl-[acyl-carrier protein] reductase: Asp14428_15090, Asp14428_23280.
Ultra-long-chain di-unsaturated trans-2-enoyl-[acyl-carrier protein] <=> Ultra-long-chain di-unsaturated acyl-[acyl-carrier protein]. Ultra-long-chain di-unsaturated acyl-[acyl-carrier protein] + NAD+ <=> Ultra-long-chain di-unsaturated trans-2-enoyl-[acyl-carrier protein] + NADH + H+ (R13273, EC 1.3.1.118). Catalysed by meromycolic acid enoyl-[acyl-carrier protein] reductase: Asp14428_15090, Asp14428_23280.
Propanoyl-CoA + Malonyl-CoA <=> 3,5,7,9,11,13,15,17,19-Nonaoxo-henicosanoyl-[acp]. Propanoyl-CoA + 9 Malonyl-CoA + Acyl-carrier protein <=> 3,5,7,9,11,13,15,17,19-Nonaoxo-henicosanoyl-[acp] + 9 CO2 + 9 CoA (R06644, EC 2.3.1.-). Catalysed by minimal PKS ketosynthase (KS/KS alpha): fabF_2; minimal PKS chain-length factor (CLF/KS beta): fabF_3.
Acetyl-CoA <=> Malonyl-CoA. ATP + Acetyl-CoA + HCO3- <=> ADP + Orthophosphate + Malonyl-CoA (R00742, EC 6.4.1.2). Catalysed by acetyl-CoA carboxylase, biotin carboxylase subunit: Asp14428_46850, Asp14428_76400; acetyl-CoA carboxylase biotin carboxyl carrier protein: Asp14428_58260, Asp14428_76390; acetyl-CoA/propionyl-CoA/long-chain acyl-CoA carboxylase, biotin carboxylase, biotin carboxyl carrier protein: Asp14428_55000.
Acetaldehyde <=> Acetate. Acetaldehyde + NAD+ + H2O <=> Acetate + NADH + H+ (R00710, EC 1.2.1.3). Catalysed by aldehyde dehydrogenase (NAD+): Asp14428_54810, Asp14428_55870, Asp14428_67020.
Acetate <=> Acetyl-CoA. ATP + Acetate + CoA <=> AMP + Diphosphate + Acetyl-CoA (R00235, EC 6.2.1.1). Catalysed by acetyl-CoA synthetase: acsA (Asp14428_43280), acs (Asp14428_64870).
Propanoyl-CoA + Acetyl-CoA <=> 2-Methylacetoacetyl-CoA. Propanoyl-CoA + Acetyl-CoA <=> CoA + 2-Methylacetoacetyl-CoA (R00927, EC 2.3.1.16). Catalysed by acetyl-CoA acyltransferase: fadA_1, fadA_2, fadA_3.
cis-beta-D-Glucosyl-2-hydroxycinnamate <=> cis-2-Hydroxycinnamate. cis-beta-D-Glucosyl-2-hydroxycinnamate + H2O <=> cis-2-Hydroxycinnamate + D-Glucose (R04998, EC 3.2.1.21). Catalysed by beta-glucosidase: Asp14428_00800, Asp14428_24200, Asp14428_30110; beta-glucosidase: Asp14428_21090, Asp14428_52590, bglB (Asp14428_69780).
Acetaldehyde <=> Acetate. Acetaldehyde + NADP+ + H2O <=> Acetate + NADPH + H+ (R00711, EC 1.2.1.-). Catalysed by aldehyde dehydrogenase: Asp14428_35850.
Malonyl-CoA <=> Dodecanoyl-[acyl-carrier protein]. Malonyl-CoA + Acetyl-CoA <=> Dodecanoyl-[acyl-carrier protein] (R11671). Catalysed by 3-oxoacyl-[acyl-carrier protein] reductase: fabG_1 (Asp14428_11600), Asp14428_16770, Asp14428_17100, Asp14428_23730, Asp14428_30100, fabG_4 (Asp14428_40020), fabG_5 (Asp14428_41420), Asp14428_53770, Asp14428_58920, fabG_7 (Asp14428_72610), Asp14428_76240; [acyl-carrier-protein] S-malonyltransferase: fabD.
Octaketide bicyclic intermediate <=> (R)-Chiral alcohol. Octaketide bicyclic intermediate + NADPH + H+ <=> (R)-Chiral alcohol + NADP+ (R09309, EC 1.1.1.-). Catalysed by ketoreductase RED2: Asp14428_66900.
(R)-Chiral alcohol <=> (R)-Hemiketal (R09310). Catalysed by ketoreductase RED2: Asp14428_66900.
Phosphoenolpyruvate + Glycerone <=> Pyruvate + Glycerone phosphate (R01012, EC 2.7.1.121). Catalysed by phosphoenolpyruvate---glycerone phosphotransferase subunit DhaK: dhaK (Asp14428_76140).
Glycerone phosphate <=> sn-Glycerol 1-phosphate. sn-Glycerol 1-phosphate + NAD+ <=> Glycerone phosphate + NADH + H+ (R05679, EC 1.1.1.261). Catalysed by glycerol-1-phosphate dehydrogenase [NAD(P)+]: Asp14428_48350.
Glycerone phosphate <=> sn-Glycerol 1-phosphate. sn-Glycerol 1-phosphate + NADP+ <=> Glycerone phosphate + NADPH + H+ (R05680, EC 1.1.1.261). Catalysed by glycerol-1-phosphate dehydrogenase [NAD(P)+]: Asp14428_48350.
Pyruvate <=> Phosphoenolpyruvate. ATP + Pyruvate + H2O <=> AMP + Phosphoenolpyruvate + Orthophosphate (R00199, EC 2.7.9.2). Catalysed by pyruvate, water dikinase: Asp14428_49020.
Pyruvate <=> Phosphoenolpyruvate. ATP + Pyruvate <=> ADP + Phosphoenolpyruvate (R00200, EC 2.7.1.40). Catalysed by pyruvate kinase: Asp14428_24590.
Pyruvate <=> Acetyl-CoA. Pyruvate + CoA + NAD+ <=> Acetyl-CoA + CO2 + NADH + H+ (R00209, EC 1.2.1.104). Catalysed by pyruvate dehydrogenase E1 component: aceE (Asp14428_27640); dihydrolipoyl dehydrogenase: pdhD_1; pyruvate dehydrogenase E2 component (dihydrolipoyllysine-residue acetyltransferase): Asp14428_26740.
Pyruvate <=> Acetyl-CoA. 2 Reduced ferredoxin + Acetyl-CoA + CO2 + 2 H+ <=> 2 Oxidized ferredoxin + Pyruvate + CoA (R01196, EC 1.2.7.1, 1.2.7.11). Catalysed by 2-oxoglutarate/2-oxoacid ferredoxin oxidoreductase subunit alpha: Asp14428_53530; 2-oxoglutarate/2-oxoacid ferredoxin oxidoreductase subunit beta: Asp14428_53520; pyruvate-ferredoxin/flavodoxin oxidoreductase: nifJ-1 (Asp14428_08450).
Oxaloacetate <=> Phosphoenolpyruvate. GTP + Oxaloacetate <=> GDP + Phosphoenolpyruvate + CO2 (R00431, EC 4.1.1.32). Catalysed by phosphoenolpyruvate carboxykinase (GTP): Asp14428_55210.
Oxaloacetate <=> Phosphoenolpyruvate. ITP + Oxaloacetate <=> IDP + Phosphoenolpyruvate + CO2 (R00726, EC 4.1.1.32). Catalysed by phosphoenolpyruvate carboxykinase (GTP): Asp14428_55210.
4-Coumarate <=> 4-Hydroxystyrene. 4-Coumarate <=> 4-Hydroxystyrene + CO2 (R02952, EC 4.1.1.102). Catalysed by flavin prenyltransferase: ubiX.
Sinapyl alcohol <=> Syringyl lignin (R03919, EC 1.11.1.21). Catalysed by catalase-peroxidase: katG_1 (Asp14428_13560), katG_2 (Asp14428_29010).
Dopamine <=> 3,4-Dihydroxyphenylacetaldehyde. Dopamine + H2O + Oxygen <=> 3,4-Dihydroxyphenylacetaldehyde + Ammonia + Hydrogen peroxide (R04300, EC 1.4.3.21). Catalysed by primary-amine oxidase: Asp14428_00960.
(S)-4-Hydroxymandelate <=> 4-Hydroxyphenylglyoxylate. (S)-4-Hydroxymandelate + Oxygen <=> 4-Hydroxyphenylglyoxylate + Hydrogen peroxide (R06633, EC 1.1.3.46). Catalysed by 4-hydroxymandelate oxidase: Asp14428_12750, Asp14428_15790.
L-Tyrosine <=> 3-(4-Hydroxyphenyl)pyruvate. L-Tyrosine + 2-Oxoglutarate <=> 3-(4-Hydroxyphenyl)pyruvate + L-Glutamate (R00734, EC 2.6.1.9). Catalysed by histidinol-phosphate aminotransferase: hisC_1, Asp14428_31460, hisC_2.
Coniferyl alcohol <=> Guaiacyl lignin (R02596, EC 1.11.1.21). Catalysed by catalase-peroxidase: katG_1, katG_2.
4-Coumaryl alcohol <=> p-Hydroxyphenyl lignin (R04007, EC 1.11.1.21). Catalysed by catalase-peroxidase: katG_1, katG_2.
Isopentenyl diphosphate + Geranyl diphosphate <=> 2-cis,6-trans-Farnesyl diphosphate. Geranyl diphosphate + Isopentenyl diphosphate <=> 2-cis,6-trans-Farnesyl diphosphate + Diphosphate (R08528, EC 2.5.1.68). Catalysed by short-chain Z-isoprenyl diphosphate synthase: uppS (Asp14428_55240).
2-cis,6-trans-Farnesyl diphosphate <=> trans,polycis-Polyprenyl diphosphate. 2-cis,6-trans-Farnesyl diphosphate + n Isopentenyl diphosphate <=> n Diphosphate + trans,polycis-Polyprenyl diphosphate (R09731, EC 2.5.1.88). Catalysed by trans,polycis-polyprenyl diphosphate synthase: uppS1 (Asp14428_30000).
Dimethylallyl diphosphate <=> tRNA containing 6-isopentenyladenosine. Dimethylallyl diphosphate + tRNA adenine <=> Diphosphate + tRNA containing 6-isopentenyladenosine (R01122, EC 2.5.1.75). Catalysed by tRNA dimethylallyltransferase: miaA (Asp14428_63280).
Dimethylallyl diphosphate <=> 1-Hydroxy-2-methyl-2-butenyl 4-diphosphate. Dimethylallyl diphosphate + 2 Oxidized ferredoxin + H2O <=> 1-Hydroxy-2-methyl-2-butenyl 4-diphosphate + 2 Reduced ferredoxin + 2 H+ (R08210, EC 1.17.7.4). Catalysed by 4-hydroxy-3-methylbut-2-en-1-yl diphosphate reductase: ispH.
Chorismate <=> 3-[(1-Carboxyvinyl)oxy]benzoate. Chorismate <=> 3-[(1-Carboxyvinyl)oxy]benzoate + H2O (R10666, EC 4.2.1.151). Catalysed by chorismate dehydratase: Asp14428_43790.
3-[(1-Carboxyvinyl)oxy]benzoate <=> 6-Amino-6-deoxyfutalosine. S-Adenosyl-L-methionine + 3-[(1-Carboxyvinyl)oxy]benzoate + H2O <=> 6-Amino-6-deoxyfutalosine + L-Methionine + HCO3- (R10667, EC 2.5.1.120). Catalysed by aminodeoxyfutalosine synthase: mqnE (Asp14428_43930).
Dehypoxanthine futalosine <=> Cyclic dehypoxanthine futalosine. Dehypoxanthine futalosine + S-Adenosyl-L-methionine <=> Cyclic dehypoxanthine futalosine + 5'-Deoxyadenosine + L-Methionine (R08588, EC 1.21.98.1). Catalysed by cyclic dehypoxanthinyl futalosine synthase: Asp14428_43670, Asp14428_43680.
Cyclic dehypoxanthine futalosine <=> 1,4-Dihydroxy-6-naphthoate. Cyclic dehypoxanthine futalosine <=> 1,4-Dihydroxy-6-naphthoate + Glycerone (R08589, EC 4.1.99.29). Catalysed by 5,8-dihydroxy-2-naphthoate synthase: mqnD (Asp14428_42500).
Menaquinone <=> Menaquinol. Menaquinone + H+ + NADH <=> Menaquinol + NAD+ (R02964, EC 1.6.5.2). Catalysed by NAD(P)H dehydrogenase (quinone): Asp14428_14160; NAD(P)H dehydrogenase (quinone): wrbA (Asp14428_64040); NAD(P)H dehydrogenase (quinone): Asp14428_46300.
6-Amino-6-deoxyfutalosine <=> Futalosine. 6-Amino-6-deoxyfutalosine + H2O <=> Futalosine + Ammonia (R10695, EC 3.5.4.40). Catalysed by aminodeoxyfutalosine deaminase: Asp14428_71220.
Futalosine <=> Dehypoxanthine futalosine. Futalosine + H2O <=> Dehypoxanthine futalosine + Hypoxanthine (R08587, EC 3.2.2.26). Catalysed by futalosine hydrolase: Asp14428_42490.
Phenazine-1-carboxylate <=> 1-Hydroxyphenazine. Phenazine-1-carboxylate + NADH + Oxygen + H+ <=> 1-Hydroxyphenazine + NAD+ + CO2 + H2O (R11578, EC 1.14.13.218). Catalysed by 5-methylphenazine-1-carboxylate 1-monooxygenase: Asp14428_17800.
2,3-Dihydroxybenzoate <=> Enterochelin. 6 ATP + 3 2,3-Dihydroxybenzoate + 3 L-Serine <=> Enterochelin + 6 AMP + 6 Diphosphate (R07644, EC 6.3.2.14). Catalysed by enterobactin synthetase component D / holo-[acyl-carrier protein] synthase: Asp14428_69420.
Phylloquinol <=> Phylloquinone. Phylloquinone + NADH + H+ <=> Phylloquinol + NAD+ (R03816, EC 1.6.5.2). Catalysed by NAD(P)H dehydrogenase (quinone): Asp14428_14160; NAD(P)H dehydrogenase (quinone): wrbA; NAD(P)H dehydrogenase (quinone): Asp14428_46300.
Diacetyl <=> (S)-Acetoin. Diacetyl + NADH + H+ <=> (S)-Acetoin + NAD+ (R09078, EC 1.1.1.304). Catalysed by meso-butanediol dehydrogenase / (S,S)-butanediol dehydrogenase / diacetyl reductase: Asp14428_60550.
L-Valine <=> 3-Methyl-2-oxobutanoic acid. L-Valine + Pyruvate <=> 3-Methyl-2-oxobutanoic acid + L-Alanine (R01215, EC 2.6.1.66). Catalysed by alanine-synthesizing transaminase: Asp14428_22360.
L-Valine <=> 3-Methyl-2-oxobutanoic acid. L-Valine + H2O + NAD+ <=> 3-Methyl-2-oxobutanoic acid + Ammonia + NADH + H+ (R01434, EC 1.4.1.23, 1.4.1.9). Catalysed by leucine dehydrogenase: Asp14428_75530; valine dehydrogenase (NAD+): Asp14428_45710, Asp14428_76480.
L-Isoleucine <=> (S)-3-Methyl-2-oxopentanoic acid. L-Isoleucine + NAD+ + H2O <=> (S)-3-Methyl-2-oxopentanoic acid + Ammonia + NADH + H+ (R02196, EC 1.4.1.9). Catalysed by leucine dehydrogenase: Asp14428_75530.
2-Oxoglutarate <=> Succinyl-CoA. 2 Reduced ferredoxin + Succinyl-CoA + CO2 + 2 H+ <=> 2 Oxidized ferredoxin + 2-Oxoglutarate + CoA (R01197, EC 1.2.7.11, 1.2.7.3). Catalysed by 2-oxoglutarate/2-oxoacid ferredoxin oxidoreductase subunit alpha: Asp14428_53530; 2-oxoglutarate/2-oxoacid ferredoxin oxidoreductase subunit beta: Asp14428_53520.
2-Oxoglutarate <=> Succinyl-CoA. 2-Oxoglutarate + CoA + NAD+ <=> Succinyl-CoA + CO2 + NADH + H+ (R08549, EC 1.2.1.105). Catalysed by dihydrolipoyl dehydrogenase: pdhD_1; multifunctional 2-oxoglutarate metabolism enzyme: kgd (Asp14428_58520).
L-Glutamate <=> 2-Oxoglutarate. 2 L-Glutamate + NADP+ <=> L-Glutamine + 2-Oxoglutarate + NADPH + H+ (R00114, EC 1.4.1.13). Catalysed by glutamate synthase (NADPH) large chain: Asp14428_24610; glutamate synthase (NADPH) small chain: gltD (Asp14428_24600).
L-Glutamate <=> L-Glutamyl 5-phosphate. ATP + L-Glutamate <=> ADP + L-Glutamyl 5-phosphate (R00239, EC 2.7.2.11). Catalysed by glutamate 5-kinase: proB (Asp14428_39170).
L-Glutamate <=> N-Acetyl-L-glutamate. Acetyl-CoA + L-Glutamate <=> CoA + N-Acetyl-L-glutamate (R00259, EC 2.3.1.1). Catalysed by amino-acid N-acetyltransferase: Asp14428_36790; glutamate N-acetyltransferase / amino-acid N-acetyltransferase: argJ (Asp14428_72750); N-acetylglutamate synthase: Asp14428_56320.
N-Acetyl-L-glutamate <=> N-Acetyl-L-glutamate 5-phosphate. ATP + N-Acetyl-L-glutamate <=> ADP + N-Acetyl-L-glutamate 5-phosphate (R02649, EC 2.7.2.8). Catalysed by acetylglutamate kinase: argB (Asp14428_72760).
Uroporphyrinogen I <=> Coproporphyrinogen I. Uroporphyrinogen I <=> Coproporphyrinogen I + 4 CO2 (R04972, EC 4.1.1.37). Catalysed by uroporphyrinogen decarboxylase: hemE.
Coproporphyrinogen III <=> Coproporphyrin III. Coproporphyrinogen III + 3 Oxygen <=> Coproporphyrin III + 3 Hydrogen peroxide (R04178, EC 1.3.3.15). Catalysed by protoporphyrinogen/coproporphyrinogen III oxidase: hemY.
Protoporphyrin <=> Magnesium protoporphyrin. ATP + Protoporphyrin + Magnesium cation + H2O <=> ADP + Orthophosphate + Magnesium protoporphyrin + 2 H+ (R03877, EC 6.6.1.1). Catalysed by magnesium chelatase subunit I: chlI (Asp14428_07370).
Heme <=> Heme O. Heme + H2O + trans,trans-Farnesyl diphosphate <=> Heme O + Diphosphate (R07411, EC 2.5.1.141). Catalysed by heme o synthase: ctaB (Asp14428_24030).
Heme O <=> Heme A. Heme O + H2O + 2 Acceptor <=> Heme A + 2 Reduced acceptor (R07412, EC 1.17.99.9). Catalysed by heme a synthase: Asp14428_24010.
3-Phospho-D-glycerate <=> 3-Phospho-D-glyceroyl phosphate. ATP + 3-Phospho-D-glycerate <=> ADP + 3-Phospho-D-glyceroyl phosphate (R01512, EC 2.7.2.3). Catalysed by phosphoglycerate kinase: pgk (Asp14428_24170).
3-Phospho-D-glycerate <=> 3-Phosphonooxypyruvate. 3-Phospho-D-glycerate + NAD+ <=> 3-Phosphonooxypyruvate + NADH + H+ (R01513, EC 1.1.1.95). Catalysed by D-3-phosphoglycerate dehydrogenase / 2-oxoglutarate reductase: serA (Asp14428_31760), Asp14428_60640.
L-Serine <=> Pyruvate. L-Serine <=> Pyruvate + Ammonia (R00220, EC 4.3.1.17, 4.3.1.19). Catalysed by L-serine dehydratase: sdaA (Asp14428_56310); threonine dehydratase: ilvA (Asp14428_36220).
O-Phospho-L-serine <=> 3-Phosphonooxypyruvate. O-Phospho-L-serine + 2-Oxoglutarate <=> 3-Phosphonooxypyruvate + L-Glutamate (R04173, EC 2.6.1.52). Catalysed by phosphoserine aminotransferase: serC (Asp14428_42330).
L-Serine <=> L-Cysteine. L-Serine + Hydrogen sulfide <=> L-Cysteine + H2O (R00891, EC 4.2.1.22). Catalysed by cystathionine beta-synthase: Asp14428_36370.
L-Serine <=> L-Cystathionine. L-Serine + L-Homocysteine <=> L-Cystathionine + H2O (R01290, EC 4.2.1.22). Catalysed by cystathionine beta-synthase: Asp14428_36370.
L-Cystathionine <=> L-Cysteine. L-Cystathionine + H2O <=> L-Cysteine + Ammonia + 2-Oxobutanoate (R01001, EC 4.4.1.1). Catalysed by cystathionine gamma-lyase: cysA (Asp14428_61230); cystathionine gamma-lyase / homocysteine desulfhydrase: Asp14428_15180.
L-Homocysteine <=> L-Methionine. 5-Methyltetrahydrofolate + L-Homocysteine <=> Tetrahydrofolate + L-Methionine (R00946, EC 2.1.1.13). Catalysed by 5-methyltetrahydrofolate--homocysteine methyltransferase: Asp14428_06100.
2-(2'-Methylthio)ethylmalic acid <=> 3-(2'-Methylthio)ethylmalic acid (R08620, EC 4.2.1.170). Catalysed by 3-isopropylmalate/(R)-2-methylmalate dehydratase large subunit: leuC.
2-Oxo-5-methylthiopentanoic acid <=> Homomethionine. 2-Oxo-5-methylthiopentanoic acid + L-Amino acid <=> Homomethionine + 2-Oxo acid (R08622, EC 2.6.1.-). Catalysed by branched-chain amino acid aminotransferase: Asp14428_60670.
D-Glycerate <=> 2-Phospho-D-glycerate. D-Glycerate + ATP <=> 2-Phospho-D-glycerate + ADP (R08572, EC 2.7.1.165). Catalysed by glycerate 2-kinase: Asp14428_26490.
2-Phospho-D-glycerate <=> Phosphoenolpyruvate. 2-Phospho-D-glycerate <=> Phosphoenolpyruvate + H2O (R00658, EC 4.2.1.11). Catalysed by enolase 1/2/3: eno (Asp14428_08920), eno1 (Asp14428_36820).
2-Phospho-D-glycerate <=> 3-Phospho-D-glycerate (R01518, EC 5.4.2.11). Catalysed by 2,3-bisphosphoglycerate-dependent phosphoglycerate mutase: gpmA (Asp14428_53240).
Ammonia <=> L-Glutamine. L-Glutamine + H2O <=> L-Glutamate + Ammonia (R00256, EC 3.5.1.2, 6.3.5.5). Catalysed by carbamoyl-phosphate synthase large subunit: carB; carbamoyl-phosphate synthase small subunit: carA; phosphoribosylformylglycinamidine synthase subunit PurQ / glutaminase: purL_2 (Asp14428_45800).
Acarbose <=> Acarbose 7IV-phosphate. ATP + Acarbose <=> ADP + Acarbose 7IV-phosphate (R11184, EC 2.7.1.187). Catalysed by acarbose 7IV-phosphotransferase: rbsK_2 (Asp14428_14100).
L-Proline <=> (S)-1-Pyrroline-5-carboxylate. L-Proline + NAD+ <=> (S)-1-Pyrroline-5-carboxylate + NADH + H+ (R01248, EC 1.5.1.2). Catalysed by pyrroline-5-carboxylate reductase: proC (Asp14428_25940).
L-Proline <=> (S)-1-Pyrroline-5-carboxylate. L-Proline + NADP+ <=> (S)-1-Pyrroline-5-carboxylate + NADPH + H+ (R01251, EC 1.5.1.2). Catalysed by pyrroline-5-carboxylate reductase: proC.
L-Proline <=> (S)-1-Pyrroline-5-carboxylate. L-Proline + Quinone <=> (S)-1-Pyrroline-5-carboxylate + Hydroquinone (R01253, EC 1.5.5.2). Catalysed by proline dehydrogenase: putA_2 (Asp14428_53310).
ATP + Glycerol <=> ADP + sn-Glycerol 3-phosphate (R00847, EC 2.7.1.30). Catalysed by glycerol kinase: glpK (Asp14428_77670), Asp14428_77700.
Links sn-Glycerol 3-phosphate and Glycerol. sn-Glycerol 3-phosphate + H2O <=> Glycerol + Orthophosphate (R00841, EC 3.1.3.21). Catalysed by glycerol-1-phosphatase: Asp14428_73030.
Links D-Glyceraldehyde and D-Glycerate. D-Glyceraldehyde + NAD+ + H2O <=> D-Glycerate + NADH + H+ (R01752, EC 1.2.1.3). Catalysed by aldehyde dehydrogenase (NAD+): Asp14428_54810, Asp14428_55870, Asp14428_67020.
CDP-diacylglycerol <=> Phosphatidylserine. CDP-diacylglycerol + L-Serine <=> CMP + Phosphatidylserine (R01800, EC 2.7.8.8). Catalysed by CDP-diacylglycerol---serine O-phosphatidyltransferase: pssA (Asp14428_37520).
Phosphatidylserine <=> Phosphatidylethanolamine. Phosphatidylserine <=> Phosphatidylethanolamine + CO2 (R02055, EC 4.1.1.65). Catalysed by phosphatidylserine decarboxylase: Asp14428_37510.
Phosphatidate <=> 1-Acyl-sn-glycerol 3-phosphate. Phosphatidate + CoA <=> 1-Acyl-sn-glycerol 3-phosphate + Acyl-CoA (R02241, EC 2.3.1.51). Catalysed by 1-acyl-sn-glycerol-3-phosphate acyltransferase: Asp14428_04100, plsC_2 (Asp14428_26010), Asp14428_30890.
1,2-Diacyl-sn-glycerol <=> Phosphatidate. ATP + 1,2-Diacyl-sn-glycerol <=> ADP + Phosphatidate (R02240, EC 2.7.1.107). Catalysed by diacylglycerol kinase (ATP): Asp14428_79410.
Links Triacylglycerol and 1,2-Diacyl-sn-glycerol. Triacylglycerol + CoA <=> 1,2-Diacyl-sn-glycerol + Acyl-CoA (R02251, EC 2.3.1.20). Catalysed by wax synthase / diacylglycerol O-acyltransferase: tgs1 (Asp14428_08420).
